One subsystem of 2016_01_18_meoh_models (marichards/methanococcus), a genome-scale metabolic model of an organism or community that the file does not name: 10 reactions and 1 gene.

1. myristoyl-lipoteichoic acid synthesis (n=24), linked, N-acetylglucosamine substituted, EC 2.7.8.-
   Myristoyllipoteichoic acid (n=24), linked, unsubstituted + 24 UDP-N-acetylglucosamine <-> 24 UDP + Myristoyllipoteichoic acid (n=24), linked, N-acetyl-D-glucosamine  (cytosol)
   Genes: mmp1423

2. anteisoheptadecanoyl-lipoteichoic acid synthesis (n=24), linked, N-acetylglucosamine substituted, EC 2.7.8.-
   24 UDP-N-acetylglucosamine + Anteisoheptadecanoyllipoteichoic acid (n=24), linked, unsubstituted <-> 24 UDP + Anteisoheptadecanoyllipoteichoic acid (n=24), linked, N-acetyl-D-glucosamine  (cytosol)
   Genes: mmp1423

3. isohexadecanoyl-lipoteichoic acid synthesis (n=24), linked, N-acetylglucosamine substituted, EC 2.7.8.-
   24 UDP-N-acetylglucosamine + Isohexadecanoyllipoteichoic acid (n=24), linked, unsubstituted <-> 24 UDP + Isohexadecanoyllipoteichoic acid (n=24), linked, N-acetyl-D-glucosamine  (cytosol)
   Genes: mmp1423

4. stearoyl-lipoteichoic acid synthesis (n=24), linked, N-acetylglucosamine substituted, EC 2.7.8.-
   24 UDP-N-acetylglucosamine + Stearoyllipoteichoic acid (n=24), linked, unsubstituted <-> 24 UDP + Stearoyllipoteichoic acid (n=24), linked, N-acetyl-D-glucosamine  (cytosol)
   Genes: mmp1423

5. palmitoyl-lipoteichoic acid synthesis (n=24), linked, N-acetylglucosamine substituted, EC 2.7.8.-
   24 UDP-N-acetylglucosamine + Palmitoyllipoteichoic acid (n=24), linked, unsubstituted <-> 24 UDP + Palmitoyllipoteichoic acid (n=24), linked, N-acetyl-D-glucosamine  (cytosol)
   Genes: mmp1423

6. isotetradecanoyl-lipoteichoic acid synthesis (n=24), linked, N-acetylglucosamine substituted, EC 2.7.8.-
   24 UDP-N-acetylglucosamine + Isotetradecanoyllipoteichoic acid (n=24), linked, unsubstituted <-> 24 UDP + Isotetradecanoyllipoteichoic acid (n=24), linked, N-acetyl-D-glucosamine  (cytosol)
   Genes: mmp1423

7. isoheptadecanoyl-lipoteichoic acid synthesis (n=24), linked, N-acetylglucosamine substituted, EC 2.7.8.-
   24 UDP-N-acetylglucosamine + Isoheptadecanoyllipoteichoic acid (n=24), linked, unsubstituted <-> 24 UDP + Isoheptadecanoyllipoteichoic acid (n=24), linked, N-acetyl-D-glucosamine  (cytosol)
   Genes: mmp1423

8. anteisopentadecanoyl-lipoteichoic acid synthesis (n=24), linked, N-acetylglucosamine substituted, EC 2.7.8.-
   24 UDP-N-acetylglucosamine + Anteisopentadecanoyllipoteichoic acid (n=24), linked, unsubstituted <-> 24 UDP + Anteisopentadecanoyllipoteichoic acid (n=24), linked, N-acetyl-D-glucosamine  (cytosol)
   Genes: mmp1423

9. UDP-N-acetylglucosamine:undecaprenylphosphate N-acetylglucosamine -1-phosphate transferase, EC 2.7.8.33
   UDP-N-acetylglucosamine + Undecaprenylphosphate <-> UMP + Undecaprenyl diphospho N-acetyl-glucosamine  (cytosol)
   Genes: mmp1423

10. isopentadecanoyl-lipoteichoic acid synthesis (n=24), linked, N-acetylglucosamine substituted, EC 2.7.8.-
   24 UDP-N-acetylglucosamine + Isopentadecanoyllipoteichoic acid (n=24), linked, unsubstituted <-> 24 UDP + Isopentadecanoyllipoteichoic acid (n=24), linked, N-acetyl-D-glucosamine  (cytosol)
   Genes: mmp1423

Subsystem: Teichoic and Lipoteichoic Acids Biosynthesis